EMBL GEMs Chlorobium phaeobacteroides DSM 266: Arginine and proline metabolism
Organism: Chlorobium phaeobacteroides DSM 266
28 reactions and 22 genes.
The model file names no subsystems; reactions are grouped by the subsystem or pathway that their identifiers have in BiGG, VMH, KEGG or MetaCyc, so a group may be only a fragment of its pathway.

1. Aminopeptidase (pro-gly)
   H2O + L-Prolinylglycine → Glycine + L-Proline  (cytosol)
   Genes: WP_011745371.1 or WP_011745510.1

2. Proline dehydrogenase, EC 1.5.99.8
   FAD + L-Proline → 1-Pyrroline-5-carboxylate + FADH2 + H+  (cytosol)
   Genes: WP_011745074.1

3. 1-pyrroline-5-carboxylate dehydrogenase, EC 1.5.1.12
   1-Pyrroline-5-carboxylate + 2 H2O + NAD+ → L-Glutamate + H+ + NADH  (cytosol)
   Genes: WP_011745074.1

4. N-acetylglutamate synthase, EC 2.3.1.1
   Acetyl-CoA + L-Glutamate → N-Acetyl-L-glutamate + CoA + H+  (cytosol)
   Genes: WP_011746214.1 or WP_081428223.1

5. Acetylglutamate kinase, EC 2.7.2.8
   N-Acetyl-L-glutamate + ATP → N-Acetyl-L-glutamyl 5-phosphate + ADP  (cytosol)
   Genes: WP_041467235.1

6. N-acetyl-g-glutamyl-phosphate reductase, EC 1.2.1.38
   N-Acetyl-L-glutamate 5-semialdehyde + NADP+ + Phosphate ⇌ N-Acetyl-L-glutamyl 5-phosphate + H+ + NADPH  (cytosol)
   Genes: WP_011745174.1

7. Acetylornithine transaminase, EC 2.6.1.11
   N2-Acetyl-L-ornithine + 2-Oxoglutarate ⇌ N-Acetyl-L-glutamate 5-semialdehyde + L-Glutamate  (cytosol)
   Genes: WP_041467515.1

8. Glutamate 5-kinase, EC 2.7.2.11
   ATP + L-Glutamate → ADP + L-Glutamate 5-phosphate  (cytosol)
   Genes: WP_011745687.1

9. Glutamate-5-semialdehyde dehydrogenase, EC 1.2.1.41
   L-Glutamate 5-phosphate + H+ + NADPH → L-Glutamate 5-semialdehyde + NADP+ + Phosphate  (cytosol)
   Genes: WP_011745688.1

10. L-glutamate 5-semialdehyde dehydratase (spontaneous)
   L-Glutamate 5-semialdehyde → 1-Pyrroline-5-carboxylate + H+ + H2O  (cytosol)
   Genes: none (spontaneous)

11. Pyrroline-5-carboxylate reductase, EC 1.5.1.2
   1-Pyrroline-5-carboxylate + 2 H+ + NADPH → NADP+ + L-Proline  (cytosol)
   Genes: WP_011746236.1

12. Pyrroline-5-carboxylate reductase(nadh), EC 1.5.99.8
   1-Pyrroline-5-carboxylate + 2 H+ + NADH → NAD+ + L-Proline  (cytosol)
   Genes: WP_011746236.1

13. Glutamate 5 semialdehyde dehydrogenase, EC 1.2.1.41
   L-Glutamate 5-phosphate + H+ + NADH → L-Glutamate 5-semialdehyde + NAD+ + Phosphate  (cytosol)
   Genes: WP_011745688.1

14. 2-keto-4-methylthiobutyrate transamination, EC 2.6.1.5, 2.6.1.57
   L-Glutamate + 2-keto-4-methylthiobutyrate → 2-Oxoglutarate + L-Methionine  (cytosol)
   Genes: WP_011744457.1

15. Ornithine transaminase, EC 2.6.1.13
   2-Oxoglutarate + Ornithine → L-Glutamate + L-Glutamate 5-semialdehyde  (cytosol)
   Genes: WP_041467515.1

16. Putrescine Transaminase, EC 2.6.1.82
   2-Oxoglutarate + Putrescine → 4-Aminobutanal + L-Glutamate  (cytosol)

17. Aminobutyraldehyde dehydrogenase, EC 1.2.1.3
   4-Aminobutanal + H2O + NAD+ → 4-Aminobutanoate + 2 H+ + NADH  (cytosol)
   Genes: WP_011745962.1

18. Carbamoyl-phosphate synthase (glutamine-hydrolysing), EC 6.3.5.5
   2 ATP + L-Glutamine + H2O + Bicarbonate → 2 ADP + Carbamoyl phosphate + L-Glutamate + 2 H+ + Phosphate  (cytosol)
   Genes: WP_011744420.1 or WP_011746229.1 or (WP_011744420.1 and WP_011746229.1) or (WP_011744488.1 and WP_011746229.1)

19. Ornithine carbamoyltransferase, EC 2.1.3.3
   Carbamoyl phosphate + Ornithine ⇌ L-Citrulline + H+ + Phosphate  (cytosol)
   Genes: WP_011745177.1

20. Argininosuccinate synthase, EC 6.3.4.5
   L-Aspartate + ATP + L-Citrulline → AMP + N(omega)-(L-Arginino)succinate + H+ + Diphosphate  (cytosol)
   Genes: WP_011745179.1

21. Argininosuccinate lyase, EC 4.3.2.1
   N(omega)-(L-Arginino)succinate ⇌ L-Arginine + Fumarate  (cytosol)
   Genes: WP_041467236.1

22. Arginine decarboxylase, EC 4.1.1.19
   L-Arginine + H+ → Agmatine + CO2  (cytosol)
   Genes: WP_011744692.1

23. 5-methylthioribose kinase, EC 2.7.1.100
   5-Methylthio-D-ribose + ATP → ADP + H+ + 5-Methylthio-5-deoxy-D-ribose 1-phosphate  (cytosol)

24. 5-methylthioribose-1-phosphate isomerase, EC 5.3.1.23
   5-Methylthio-5-deoxy-D-ribose 1-phosphate ⇌ 5-Methylthio-5-deoxy-D-ribulose 1-phosphate  (cytosol)
   Genes: WP_011744586.1

25. 5-Methylthio-5-deoxy-D-ribulose 1-phosphate dehydratase, EC 4.2.1.109
   5-Methylthio-5-deoxy-D-ribulose 1-phosphate → H2O + 2,3-diketo-5-methylthio-1-phosphopentane  (cytosol)

26. 2 3 diketo 5 methylthio 1 phosphopentane degradation reaction
   3 H2O + 2,3-diketo-5-methylthio-1-phosphopentane → Formate + 6 H+ + Phosphate + 2-keto-4-methylthiobutyrate  (cytosol)

27. Succinate-semialdehyde dehydrogenase (NAD), EC 1.2.1.24
   H2O + NAD+ + Succinic semialdehyde → 2 H+ + NADH + Succinate  (cytosol)
   Genes: WP_041467713.1

28. Succinate-semialdehyde dehydrogenase (NADP), EC 1.2.1.79
   H2O + NADP+ + Succinic semialdehyde → 2 H+ + NADPH + Succinate  (cytosol)
   Genes: WP_041467713.1

Genes: WP_011745962.1, WP_041467235.1, WP_011746214.1, WP_081428223.1, WP_041467515.1, WP_011745174.1, WP_011745371.1, WP_011745510.1, WP_011744692.1, WP_041467236.1, WP_011745179.1, WP_011744420.1, WP_011746229.1, WP_011744488.1, WP_011745688.1, WP_011745687.1, WP_011744586.1, WP_011745177.1, WP_011745074.1, WP_011746236.1, WP_041467713.1, WP_011744457.1